De Novo Triacylglycerol Biosynthesis TG(18:1(9Z)/15:0/22:6(4Z,7Z,10Z,13Z,16Z,19Z)) (SMP0022167, PW023042)

Organism: Homo sapiens
Category: Metabolite Pathway / Metabolic

Summary
A triglyceride (TG, triacylglycerol, TAG, or triacylglyceride) is an ester derived from glycerol and three fatty acids. Triglycerides are the main constituents of body fat in humans and other animals, as well as vegetable fat. They are also present in the blood to enable the bidirectional transference of adipose fat and blood glucose from the liver, and are a major component of human skin oils. (Wikipedia) De novo biosynthesis of triglycerides is also known as the phosphatidic acid pathway, and it is mainly associated with the liver and adipose tissue. All membrane-localized enzymes are coloured dark green in the image. First, dihydroxyacetone phosphate (or glycerone phosphate) from glycolysis is used by the cytosolic enzyme glycerol-3-phosphate dehydrogenase [NAD(+)] to synthesize sn-glycerol 3-phosphate. Second, the mitochondrial outer membrane enzyme glycerol-3-phosphate acyltransferase esterifies an acyl-group to the sn-1 position of sn-glycerol 3-phosphate to form 1-acyl-sn-glycerol 3-phosphate (lysophosphatidic acid or LPA). The next three steps are localized to the endoplasmic reticulum membrane. The enzyme 1-acyl-sn-glycerol-3-phosphate acyltransferase converts LPA into phosphatidic acid (1,2-diacyl-sn-glycerol 3-phosphate) by esterifying an acyl-group to the sn-2 position of the glycerol backbone. Next, magnesium-dependent phosphatidate phosphatase catalyzes the conversion of phosphatidic acid into diacylglycerol. Last, the enzyme diacylglycerol O-acyltransferase synthesizes triacylglycerol from diacylglycerol and a fatty acyl-CoA.

Proteins
Glycerol-3-phosphate acyltransferase 1, mitochondrial (GPAM, Q9HCL2); Glycerol-3-phosphate dehydrogenase [NAD(+)], cytoplasmic (GPD1, P21695); 1-acyl-sn-glycerol-3-phosphate acyltransferase alpha (AGPAT1, Q99943); Diacylglycerol O-acyltransferase 1 (DGAT1, O75907); Phosphatidate phosphatase LPIN1 (LPIN1, Q14693)

Metabolites
Coenzyme A; DG(18:1(9Z)/15:0/0:0); Dihydroxyacetone phosphate; Docosahexaenoyl-CoA; Glycerol 3-phosphate; Hydrogen Ion; LPA(18:1(9Z)/0:0); NAD; NADH; Oleoyl-CoA; PA(18:1(9Z)/15:0); Pentadecanoyl-CoA; Phosphate; TG(18:1(9Z)/15:0/22:6(4Z,7Z,10Z,13Z,16Z,19Z)); Water

Reactions and transport
1. NADH + Dihydroxyacetone phosphate + Hydrogen Ion => NAD + Glycerol 3-phosphate; enzyme: Glycerol-3-phosphate dehydrogenase [NAD(+)], cytoplasmic (GPD1)
2. Oleoyl-CoA + Glycerol 3-phosphate => Coenzyme A + LPA(18:1(9Z)/0:0); enzyme: Glycerol-3-phosphate acyltransferase 1, mitochondrial (GPAM)
3. LPA(18:1(9Z)/0:0) + Pentadecanoyl-CoA => Coenzyme A + PA(18:1(9Z)/15:0); enzyme: 1-acyl-sn-glycerol-3-phosphate acyltransferase alpha (AGPAT1)
4. PA(18:1(9Z)/15:0) + Water => DG(18:1(9Z)/15:0/0:0) + Phosphate; enzyme: Phosphatidate phosphatase LPIN1 (LPIN1)
5. Docosahexaenoyl-CoA + DG(18:1(9Z)/15:0/0:0) => Coenzyme A + TG(18:1(9Z)/15:0/22:6(4Z,7Z,10Z,13Z,16Z,19Z)); enzyme: Diacylglycerol O-acyltransferase 1 (DGAT1)

Linked pathways
Glycolysis via Dihydroxyacetone phosphate

References
PMID 18238778, PMID 21873652, PMID 16214399, PMID 8944226, PMID 24549054, PMID 7772607, PMID 14702039, PMID 17974005